Pathway: Microbial metabolism in diverse environments - Simiaoa sunii
KEGG pathway ssun01120
Organism: Simiaoa sunii (Prokaryotes > Bacteria > Clostridia > Simiaoa)
The steps and any description are KEGG's general ones. This genome's genes are matched to them by orthology.
Class: Pathway map

Pentose phosphate pathway, non-oxidative phase, fructose-6P => ribose-5P (module M00007, complete in this genome)
Step 1: D-Fructose 6-phosphate + D-Glyceraldehyde 3-phosphate <=> D-Erythrose 4-phosphate + D-Xylulose 5-phosphate (R01067, EC 2.2.1.1). Catalysed by transketolase: H9Q77_01030, H9Q77_01035.
Step 2: D-Erythrose 4-phosphate + D-Fructose 6-phosphate <=> Sedoheptulose 7-phosphate + D-Glyceraldehyde 3-phosphate. Sedoheptulose 7-phosphate + D-Glyceraldehyde 3-phosphate <=> D-Erythrose 4-phosphate + D-Fructose 6-phosphate (R08575, EC 2.2.1.2). Catalysed by transaldolase: fsa (H9Q77_05190).
Step 3: Sedoheptulose 7-phosphate + D-Glyceraldehyde 3-phosphate <=> D-Ribose 5-phosphate + D-Xylulose 5-phosphate (R01641, EC 2.2.1.1). Catalysed by transketolase: H9Q77_01030, H9Q77_01035.
Step 4: D-Xylulose 5-phosphate <=> D-Ribulose 5-phosphate. D-Ribulose 5-phosphate <=> D-Xylulose 5-phosphate (R01529, EC 5.1.3.1). Catalysed by ribulose-phosphate 3-epimerase: rpe (H9Q77_15220).
Step 5: D-Ribulose 5-phosphate <=> D-Ribose 5-phosphate. D-Ribose 5-phosphate <=> D-Ribulose 5-phosphate (R01056, EC 5.3.1.6). Catalysed by ribose 5-phosphate isomerase B: rpiB (H9Q77_01745).

Galacturonate degradation, bacteria, galacturonate => pyruvate + glyceraldehyde-3P (module M00631, complete in this genome)
Step 1: D-Galacturonate <=> D-Tagaturonate (R01983, EC 5.3.1.12). Catalysed by glucuronate isomerase: uxaC (H9Q77_04355).
Step 2: D-Tagaturonate <=> D-Altronate. D-Altronate + NAD+ <=> D-Tagaturonate + NADH + H+ (R02555, EC 1.1.1.58). Catalysed by tagaturonate reductase: H9Q77_04365.
Step 3: D-Altronate <=> 2-Dehydro-3-deoxy-D-gluconate. D-Altronate <=> 2-Dehydro-3-deoxy-D-gluconate + H2O (R01540, EC 4.2.1.7). Catalysed by altronate hydrolase: H9Q77_04370.
Step 4: 2-Dehydro-3-deoxy-D-gluconate <=> 2-Dehydro-3-deoxy-6-phospho-D-gluconate. ATP + 2-Dehydro-3-deoxy-D-gluconate <=> ADP + 2-Dehydro-3-deoxy-6-phospho-D-gluconate (R01541, EC 2.7.1.45). Catalysed by 2-dehydro-3-deoxygluconokinase: H9Q77_01865, H9Q77_05575, H9Q77_05580, H9Q77_15490.
Step 5: 2-Dehydro-3-deoxy-6-phospho-D-gluconate <=> Pyruvate + D-Glyceraldehyde 3-phosphate. 2-Dehydro-3-deoxy-6-phospho-D-gluconate <=> D-Glyceraldehyde 3-phosphate + Pyruvate (R05605, EC 4.1.2.14). Catalysed by 2-dehydro-3-deoxyphosphogluconate aldolase / (4S)-4-hydroxy-2-oxoglutarate aldolase: H9Q77_15485.

Phosphate acetyltransferase-acetate kinase pathway, acetyl-CoA => acetate (module M00579, complete in this genome)
Step 1: Acetyl-CoA <=> Acetyl phosphate. Acetyl-CoA + Orthophosphate <=> CoA + Acetyl phosphate (R00230, EC 2.3.1.8). Catalysed by phosphate acetyltransferase: pta (H9Q77_07055).
Step 2: Acetyl phosphate <=> Acetate. ATP + Acetate <=> ADP + Acetyl phosphate (R00315, EC 2.7.2.1). Catalysed by acetate kinase: H9Q77_07060.

Reductive pentose phosphate cycle (Calvin cycle) (module M00165, partly present)
Step 1: CO2 + D-Ribulose 1,5-bisphosphate <=> 3-Phospho-D-glycerate. Reaction R00024. No gene is listed for this step.
Step 2: 3-Phospho-D-glycerate <=> 3-Phospho-D-glyceroyl phosphate. ATP + 3-Phospho-D-glycerate <=> ADP + 3-Phospho-D-glyceroyl phosphate (R01512, EC 2.7.2.3). Catalysed by phosphoglycerate kinase: H9Q77_09665.
Step 3: 3-Phospho-D-glyceroyl phosphate <=> D-Glyceraldehyde 3-phosphate. D-Glyceraldehyde 3-phosphate + Orthophosphate + NAD+ <=> 3-Phospho-D-glyceroyl phosphate + NADH + H+ (R01061, EC 1.2.1.12). Catalysed by glyceraldehyde 3-phosphate dehydrogenase (phosphorylating): gap (H9Q77_09670).
Step 4: D-Glyceraldehyde 3-phosphate <=> Glycerone phosphate (R01015, EC 5.3.1.1). Catalysed by triosephosphate isomerase (TIM): H9Q77_09660.
Step 5: D-Glyceraldehyde 3-phosphate + Glycerone phosphate <=> D-Fructose 1,6-bisphosphate. D-Fructose 1,6-bisphosphate <=> Glycerone phosphate + D-Glyceraldehyde 3-phosphate (R01068, EC 4.1.2.13). Catalysed by fructose-bisphosphate aldolase, class II: fba (H9Q77_01085).
Step 6: D-Fructose 1,6-bisphosphate <=> D-Fructose 6-phosphate. D-Fructose 1,6-bisphosphate + H2O <=> D-Fructose 6-phosphate + Orthophosphate (R00762, EC 3.1.3.11). Catalysed by fructose-1,6-bisphosphatase III: H9Q77_09205.
Step 7: D-Fructose 6-phosphate + D-Glyceraldehyde 3-phosphate <=> D-Erythrose 4-phosphate + D-Xylulose 5-phosphate. Reaction R01067 (H9Q77_01030, H9Q77_01035), as in step 1 of module M00007.
Step 8: D-Erythrose 4-phosphate + Glycerone phosphate <=> Sedoheptulose 1,7-bisphosphate. Sedoheptulose 1,7-bisphosphate <=> Glycerone phosphate + D-Erythrose 4-phosphate (R01829, EC 4.1.2.13). Catalysed by fructose-bisphosphate aldolase, class II: fba.
Step 9: From the product of step 7: D-Erythrose 4-phosphate + D-Fructose 6-phosphate <=> Sedoheptulose 7-phosphate + D-Glyceraldehyde 3-phosphate. Reaction R08575 (fsa), as in step 2 of module M00007.
Step 10: From the product of step 8: Sedoheptulose 1,7-bisphosphate <=> Sedoheptulose 7-phosphate. Reaction R01845. No gene is listed for this step.
Step 11: Sedoheptulose 7-phosphate + D-Glyceraldehyde 3-phosphate <=> D-Ribose 5-phosphate + D-Xylulose 5-phosphate. Reaction R01641 (H9Q77_01030, H9Q77_01035), as in step 3 of module M00007.
Step 12: D-Ribose 5-phosphate <=> D-Ribulose 5-phosphate. Reaction R01056 (rpiB), as in step 5 of module M00007.
Step 13: From the product of step 11: D-Xylulose 5-phosphate <=> D-Ribulose 5-phosphate. Reaction R01529 (rpe), as in step 4 of module M00007.
Step 14: D-Ribulose 5-phosphate <=> D-Ribulose 1,5-bisphosphate. Reaction R01523. No gene is listed for this step.

Pentose phosphate pathway (Pentose phosphate cycle) (module M00004, partly present)
Step 1: beta-D-Glucose 6-phosphate <=> D-Glucono-1,5-lactone 6-phosphate. Reaction R02736 or R10907. No gene is listed for this step.
Step 2: D-Glucono-1,5-lactone 6-phosphate <=> 6-Phospho-D-gluconate. D-Glucono-1,5-lactone 6-phosphate + H2O <=> 6-Phospho-D-gluconate (R02035, EC 3.1.1.31). Catalysed by 6-phosphogluconolactonase: H9Q77_07405.
Step 3: 6-Phospho-D-gluconate <=> D-Ribulose 5-phosphate. Reaction R01528 or R10221. No gene is listed for this step.
Step 4: D-Ribulose 5-phosphate <=> D-Xylulose 5-phosphate. Reaction R01529 (rpe), as in step 4 of module M00007.
Step 5: From the product of step 3: D-Ribulose 5-phosphate <=> D-Ribose 5-phosphate. Reaction R01056 (rpiB), as in step 5 of module M00007.
Step 6: D-Ribose 5-phosphate + D-Xylulose 5-phosphate <=> Sedoheptulose 7-phosphate + D-Glyceraldehyde 3-phosphate. Reaction R01641 (H9Q77_01030, H9Q77_01035), as in step 3 of module M00007.
Step 7: Sedoheptulose 7-phosphate + D-Glyceraldehyde 3-phosphate <=> D-Erythrose 4-phosphate + D-Fructose 6-phosphate. Reaction R08575 (fsa), as in step 2 of module M00007.
Step 8: D-Erythrose 4-phosphate + D-Xylulose 5-phosphate <=> D-Fructose 6-phosphate + D-Glyceraldehyde 3-phosphate. Reaction R01067 (H9Q77_01030, H9Q77_01035), as in step 1 of module M00007.
Step 9: D-Fructose 6-phosphate <=> alpha-D-Glucose 6-phosphate. alpha-D-Glucose 6-phosphate <=> D-Fructose 6-phosphate (R13199, EC 5.3.1.9). Catalysed by glucose-6-phosphate isomerase: H9Q77_15565.
Step 10: alpha-D-Glucose 6-phosphate <=> beta-D-Glucose 6-phosphate (R02739, EC 5.3.1.9). Catalysed by glucose-6-phosphate isomerase: H9Q77_15565.

Further reactions
Fumarate <=> (S)-Malate. (S)-Malate <=> Fumarate + H2O (R01082, EC 4.2.1.2). Catalysed by fumarate hydratase subunit alpha: H9Q77_00795; fumarate hydratase subunit beta: H9Q77_00800.
Acetoacetyl-CoA <=> Acetyl-CoA. 2 Acetyl-CoA <=> CoA + Acetoacetyl-CoA (R00238, EC 2.3.1.9). Catalysed by acetyl-CoA C-acetyltransferase: H9Q77_11630.
Pyruvate <=> Phosphoenolpyruvate. ATP + Pyruvate + Orthophosphate <=> AMP + Phosphoenolpyruvate + Diphosphate (R00206, EC 2.7.9.1). Catalysed by pyruvate, orthophosphate dikinase: H9Q77_06300.
2-Oxoglutarate <=> Isocitrate. Isocitrate + NADP+ <=> 2-Oxoglutarate + CO2 + NADPH + H+ (R00267, EC 1.1.1.42). Catalysed by isocitrate dehydrogenase: H9Q77_07620.
Isocitrate <=> cis-Aconitate. Isocitrate <=> cis-Aconitate + H2O (R01900, EC 4.2.1.3). Catalysed by aconitate hydratase: H9Q77_02020.
cis-Aconitate <=> Citrate. Citrate <=> cis-Aconitate + H2O (R01325, EC 4.2.1.3). Catalysed by aconitate hydratase: H9Q77_02020.
Oxaloacetate + Acetyl-CoA <=> Citrate. Citrate + CoA <=> Acetyl-CoA + H2O + Oxaloacetate (R00351, EC 2.3.3.1, 2.3.3.3). Catalysed by citrate synthase: H9Q77_05490; citrate (Re)-synthase: H9Q77_07610.
Isocitrate <=> Oxalosuccinate. Isocitrate + NADP+ <=> Oxalosuccinate + NADPH + H+ (R01899, EC 1.1.1.42). Catalysed by isocitrate dehydrogenase: H9Q77_07620.
Oxalosuccinate <=> 2-Oxoglutarate. Oxalosuccinate <=> 2-Oxoglutarate + CO2 (R00268, EC 1.1.1.42). Catalysed by isocitrate dehydrogenase: H9Q77_07620.
2-Oxoglutarate <=> L-Glutamate. L-Glutamate + NADP+ + H2O <=> 2-Oxoglutarate + Ammonia + NADPH + H+ (R00248, EC 1.4.1.13, 1.4.1.4). Catalysed by glutamate dehydrogenase (NADP+): gdhA (H9Q77_08975); glutamate synthase (NADPH) large chain: gltB (H9Q77_04345); glutamate synthase (NADPH) small chain: H9Q77_04350, gltA (H9Q77_07855).
Glycine <=> L-Serine. 5,10-Methylenetetrahydrofolate + Glycine + H2O <=> Tetrahydrofolate + L-Serine (R00945, EC 2.1.2.1). Catalysed by glycine hydroxymethyltransferase: H9Q77_10440.
2-Phospho-D-glycerate <=> Phosphoenolpyruvate. 2-Phospho-D-glycerate <=> Phosphoenolpyruvate + H2O (R00658, EC 4.2.1.11). Catalysed by enolase 1/2/3: eno (H9Q77_06755), eno (H9Q77_11015).
(3S)-3-Hydroxyadipyl-CoA <=> 3-Oxoadipyl-CoA. (3S)-3-Hydroxyadipyl-CoA + NAD+ <=> 3-Oxoadipyl-CoA + NADH + H+ (R06941, EC 1.1.1.157). Catalysed by 3-hydroxybutyryl-CoA dehydrogenase: H9Q77_11620.
Formate + Tetrahydrofolate <=> 10-Formyltetrahydrofolate. Tetrahydrofolate + Formate + ATP <=> ADP + Orthophosphate + 10-Formyltetrahydrofolate (R00943, EC 6.3.4.3). Catalysed by formate--tetrahydrofolate ligase: H9Q77_07835.
10-Formyltetrahydrofolate <=> 5,10-Methenyltetrahydrofolate. 5,10-Methenyltetrahydrofolate + H2O <=> 10-Formyltetrahydrofolate + H+ (R01655, EC 3.5.4.9). Catalysed by methylenetetrahydrofolate dehydrogenase (NADP+) / methenyltetrahydrofolate cyclohydrolase: folD (H9Q77_07840).
5,10-Methenyltetrahydrofolate <=> 5,10-Methylenetetrahydrofolate. 5,10-Methylenetetrahydrofolate + NADP+ <=> 5,10-Methenyltetrahydrofolate + NADPH (R01220, EC 1.5.1.5). Catalysed by methylenetetrahydrofolate dehydrogenase (NADP+) / methenyltetrahydrofolate cyclohydrolase: folD.
5,10-Methylenetetrahydrofolate <=> 5-Methyltetrahydrofolate. 5-Methyltetrahydrofolate + NAD+ <=> 5,10-Methylenetetrahydrofolate + NADH + H+ (R07168, EC 1.5.1.54). Catalysed by methylenetetrahydrofolate reductase (NADH): metF (H9Q77_01980); methionine synthase / methylenetetrahydrofolate reductase (NADH): H9Q77_05810.
D-Galactonate <=> 2-Dehydro-3-deoxy-D-galactonate. D-Galactonate <=> 2-Dehydro-3-deoxy-D-galactonate + H2O (R03033, EC 4.2.1.6). Catalysed by galactonate dehydratase: dgoD (H9Q77_15480).
L-Aspartate <=> 4-Phospho-L-aspartate. ATP + L-Aspartate <=> ADP + 4-Phospho-L-aspartate (R00480, EC 2.7.2.4). Catalysed by aspartate kinase: H9Q77_10425.
4-Phospho-L-aspartate <=> L-Aspartate 4-semialdehyde. L-Aspartate 4-semialdehyde + Orthophosphate + NADP+ <=> 4-Phospho-L-aspartate + NADPH + H+ (R02291, EC 1.2.1.11). Catalysed by aspartate-semialdehyde dehydrogenase: asd (H9Q77_07465).
L-Ribulose 5-phosphate <=> D-Xylulose 5-phosphate (R05850, EC 5.1.3.4). Catalysed by L-ribulose-5-phosphate 4-epimerase: H9Q77_01025.
D-Fructose 6-phosphate <=> D-Fructose 1,6-bisphosphate. ATP + D-Fructose 6-phosphate <=> ADP + D-Fructose 1,6-bisphosphate (R00756, EC 2.7.1.11). Catalysed by 6-phosphofructokinase 1: pfkA (H9Q77_02365); ATP-dependent phosphofructokinase / diphosphate-dependent phosphofructokinase: H9Q77_07065, H9Q77_15000.
Oxaloacetate <=> Phosphoenolpyruvate. ATP + Oxaloacetate <=> ADP + Phosphoenolpyruvate + CO2 (R00341, EC 4.1.1.49). Catalysed by phosphoenolpyruvate carboxykinase (ATP): pckA (H9Q77_07515).
Ethylene glycol <=> Glycolaldehyde. Ethylene glycol + NAD+ <=> Glycolaldehyde + NADH + H+ (R01781, EC 1.1.1.77). Catalysed by lactaldehyde reductase: fucO (H9Q77_05805).
Pyruvate <=> Phosphoenolpyruvate. ATP + Pyruvate <=> ADP + Phosphoenolpyruvate (R00200, EC 2.7.1.40). Catalysed by pyruvate kinase: pyk (H9Q77_00895).
Pyruvate <=> Acetyl-CoA. Acetyl-CoA + Formate <=> CoA + Pyruvate (R00212, EC 2.3.1.54). Catalysed by formate C-acetyltransferase: pflB (H9Q77_01670).
(S)-3-Hydroxybutanoyl-CoA <=> Acetoacetyl-CoA. (S)-3-Hydroxybutanoyl-CoA + NADP+ <=> Acetoacetyl-CoA + NADPH + H+ (R01976, EC 1.1.1.157). Catalysed by 3-hydroxybutyryl-CoA dehydrogenase: H9Q77_11620.
L-Glutamate <=> L-Glutamine. 2 L-Glutamate + NADP+ <=> L-Glutamine + 2-Oxoglutarate + NADPH + H+ (R00114, EC 1.4.1.13). Catalysed by glutamate synthase (NADPH) large chain: gltB; glutamate synthase (NADPH) small chain: H9Q77_04350, gltA.
L-Glutamate <=> L-Glutamyl-tRNA(Glu). tRNA(Glu) + L-Glutamate + ATP <=> L-Glutamyl-tRNA(Glu) + Diphosphate + AMP (R05578, EC 6.1.1.17). Catalysed by glutamyl-tRNA synthetase: H9Q77_07355.
3-Phospho-D-glycerate <=> 3-Phosphonooxypyruvate. 3-Phospho-D-glycerate + NAD+ <=> 3-Phosphonooxypyruvate + NADH + H+ (R01513, EC 1.1.1.95). Catalysed by D-3-phosphoglycerate dehydrogenase / 2-oxoglutarate reductase: H9Q77_09300.
Glycerone phosphate <=> Methylglyoxal. Glycerone phosphate <=> Methylglyoxal + Orthophosphate (R01016, EC 4.2.3.3). Catalysed by methylglyoxal synthase: mgsA (H9Q77_08430).
D-Fructose 6-phosphate <=> D-Fructose 1,6-bisphosphate. Diphosphate + D-Fructose 6-phosphate <=> Orthophosphate + D-Fructose 1,6-bisphosphate (R00764, EC 2.7.1.90). Catalysed by ATP-dependent phosphofructokinase / diphosphate-dependent phosphofructokinase: H9Q77_07065, H9Q77_15000.
D-Ribose 5-phosphate <=> 5-Phospho-alpha-D-ribose 1-diphosphate. ATP + D-Ribose 5-phosphate <=> AMP + 5-Phospho-alpha-D-ribose 1-diphosphate (R01049, EC 2.7.6.1). Catalysed by ribose-phosphate pyrophosphokinase: H9Q77_07285, H9Q77_13170.
Glutaconyl-1-CoA <=> Crotonoyl-CoA. Glutaconyl-1-CoA <=> Crotonoyl-CoA + CO2 (R03028, EC 1.3.8.6, 7.2.4.5). Catalysed by carboxybiotin decarboxylase: H9Q77_08660; glutaconyl-CoA/methylmalonyl-CoA decarboxylase subunit gamma: H9Q77_08665.
L-Serine <=> O-Acetyl-L-serine. L-Serine + Acetyl-CoA <=> O-Acetyl-L-serine + CoA (R00586, EC 2.3.1.30). Catalysed by serine O-acetyltransferase: cysE (H9Q77_04795).
Hydrogen sulfide + O-Acetyl-L-serine <=> Acetate + L-Cysteine. O-Acetyl-L-serine + Hydrogen sulfide <=> L-Cysteine + Acetate (R00897, EC 2.5.1.47). Catalysed by cysteine synthase: cysK (H9Q77_03725).
L-Serine <=> 5,10-Methylenetetrahydromethanopterin. L-Serine + 5,6,7,8-Tetrahydromethanopterin <=> 5,10-Methylenetetrahydromethanopterin + Glycine + H2O (R09099, EC 2.1.2.1). Catalysed by glycine hydroxymethyltransferase: H9Q77_10440.
2-Phospho-D-glycerate <=> 3-Phospho-D-glycerate (R01518, EC 5.4.2.12). Catalysed by 2,3-bisphosphoglycerate-independent phosphoglycerate mutase: H9Q77_06745.
alpha-D-Glucose 6-phosphate <=> beta-D-Fructose 6-phosphate (R02740, EC 5.3.1.9). Catalysed by glucose-6-phosphate isomerase: H9Q77_15565.
Coenzyme F420 <=> Coenzyme F420-3. ATP + Coenzyme F420 + L-Glutamate <=> ADP + Coenzyme F420-3 + Orthophosphate (R09401, EC 6.3.2.32). Catalysed by gamma-F420-2:alpha-L-glutamate ligase: H9Q77_00155.
L-Aspartate 4-semialdehyde <=> (2S,4S)-4-Hydroxy-2,3,4,5-tetrahydrodipicolinate. L-Aspartate 4-semialdehyde + Pyruvate <=> (2S,4S)-4-Hydroxy-2,3,4,5-tetrahydrodipicolinate + H2O (R10147, EC 4.3.3.7). Catalysed by 4-hydroxy-tetrahydrodipicolinate synthase: H9Q77_09215.
Ammonia <=> L-Glutamine. ATP + L-Glutamate + Ammonia <=> ADP + Orthophosphate + L-Glutamine (R00253, EC 6.3.1.2). Catalysed by glutamine synthetase: H9Q77_01410, H9Q77_01415, glnA (H9Q77_03485).
3'-Phosphoadenylyl sulfate <=> Adenylyl sulfate. 3'-Phosphoadenylyl sulfate + H2O <=> Adenylyl sulfate + Orthophosphate (R00508, EC 3.1.3.7). Catalysed by bifunctional oligoribonuclease and PAP phosphatase NrnA: H9Q77_10945.
O-Succinyl-L-homoserine + Hydrogen sulfide <=> L-Homocysteine + Succinate (R01288, EC 2.5.1.48). Catalysed by cystathionine gamma-synthase: H9Q77_08800.
Thiosulfate <=> Sulfite. Thiosulfate + Cyanide ion <=> Sulfite + Thiocyanate (R01931, EC 2.8.1.1). Catalysed by thiosulfate sulfurtransferase: H9Q77_14880.
Carbamoyl phosphate <=> Ammonia + CO2. ATP + Ammonia + HCO3- <=> ADP + Carbamoyl phosphate + H2O (R00150, EC 2.7.2.2). Catalysed by carbamate kinase: H9Q77_03810.
UDP-glucose <=> UDP-glucuronate. UDP-glucose + H2O + 2 NAD+ <=> UDP-glucuronate + 2 NADH + 2 H+ (R00286, EC 1.1.1.22). Catalysed by UDPglucose 6-dehydrogenase: H9Q77_13995.
O-Phospho-L-serine <=> L-Serine. O-Phospho-L-serine + H2O <=> L-Serine + Orthophosphate (R00582, EC 3.1.3.3). Catalysed by phosphoserine / homoserine phosphotransferase: thrH (H9Q77_02345).
D-Fructose 1-phosphate <=> Glycerone phosphate. D-Fructose 1-phosphate <=> Glycerone phosphate + D-Glyceraldehyde (R02568, EC 4.1.2.13). Catalysed by fructose-bisphosphate aldolase, class II: fba.
alpha-D-Glucose <=> beta-D-Glucose (R01602, EC 5.1.3.3). Catalysed by aldose 1-epimerase: H9Q77_14980.
beta-D-Glucose <=> beta-D-Glucose 6-phosphate. ATP + beta-D-Glucose <=> ADP + beta-D-Glucose 6-phosphate (R01600, EC 2.7.1.2). Catalysed by glucokinase: H9Q77_01055.
alpha-D-Glucose <=> alpha-D-Glucose 6-phosphate. ATP + alpha-D-Glucose <=> ADP + alpha-D-Glucose 6-phosphate (R01786, EC 2.7.1.2). Catalysed by glucokinase: H9Q77_01055.
D-Glucose 1-phosphate <=> alpha-D-Glucose 6-phosphate (R00959, EC 5.4.2.2). Catalysed by phosphoglucomutase: H9Q77_13665.
Butanoyl-CoA <=> Crotonoyl-CoA. Butanoyl-CoA + FAD <=> FADH2 + Crotonoyl-CoA (R01175, EC 1.3.8.1). Catalysed by butyryl-CoA dehydrogenase: H9Q77_11615.
D-Glucuronate <=> D-Fructuronate (R01482, EC 5.3.1.12). Catalysed by glucuronate isomerase: uxaC.
L-Homoserine <=> O-Phospho-L-homoserine. ATP + L-Homoserine <=> ADP + O-Phospho-L-homoserine (R01771, EC 2.7.1.39). Catalysed by phosphoserine / homoserine phosphotransferase: thrH.
O-Phospho-L-homoserine <=> L-Threonine. O-Phospho-L-homoserine + H2O <=> L-Threonine + Orthophosphate (R01466, EC 4.2.3.1). Catalysed by threonine synthase: H9Q77_08565.
L-Threonine <=> Glycine. L-Threonine <=> Glycine + Acetaldehyde (R00751, EC 4.1.2.48). Catalysed by threonine aldolase: H9Q77_06270.
L-Homoserine <=> L-Aspartate 4-semialdehyde. L-Homoserine + NAD+ <=> L-Aspartate 4-semialdehyde + NADH + H+ (R01773, EC 1.1.1.3). Catalysed by homoserine dehydrogenase: H9Q77_07190, H9Q77_10430.
L-Homoserine <=> L-Aspartate 4-semialdehyde. L-Homoserine + NADP+ <=> L-Aspartate 4-semialdehyde + NADPH + H+ (R01775, EC 1.1.1.3). Catalysed by homoserine dehydrogenase: H9Q77_07190, H9Q77_10430.
L-Homoserine <=> O-Succinyl-L-homoserine. Succinyl-CoA + L-Homoserine <=> CoA + O-Succinyl-L-homoserine (R01777, EC 2.3.1.46). Catalysed by homoserine O-succinyltransferase/O-acetyltransferase: metA (H9Q77_08900).
L-Rhamnulose <=> L-Rhamnulose 1-phosphate. ATP + L-Rhamnulose <=> ADP + L-Rhamnulose 1-phosphate (R03014, EC 2.7.1.5). Catalysed by rhamnulokinase: rhaB (H9Q77_15430).
L-Rhamnulose 1-phosphate <=> (S)-Lactaldehyde + Glycerone phosphate. L-Rhamnulose 1-phosphate <=> Glycerone phosphate + (S)-Lactaldehyde (R02263, EC 4.1.2.19). Catalysed by rhamnulose-1-phosphate aldolase: rhaD (H9Q77_15420).
(S)-Lactate <=> Pyruvate. (S)-Lactate + NAD+ <=> Pyruvate + NADH + H+ (R00703, EC 1.1.1.27). Catalysed by L-lactate dehydrogenase: H9Q77_06405.
D-Mannonate <=> D-Fructuronate. D-Mannonate + NAD+ <=> D-Fructuronate + NADH + H+ (R02454, EC 1.1.1.57). Catalysed by fructuronate reductase: H9Q77_04155.
(4R,7R)-4-Isopropenyl-7-methyl-2-oxo-oxepanone <=> (3R)-6-Hydroxy-3-isopropenyl-heptanoate. (4R,7R)-4-Isopropenyl-7-methyl-2-oxo-oxepanone + H2O <=> (3R)-6-Hydroxy-3-isopropenyl-heptanoate (R06390, EC 3.1.1.83). Catalysed by epsilon-lactone hydrolase: H9Q77_05840.
epsilon-Caprolactone <=> 6-Hydroxyhexanoic acid. epsilon-Caprolactone + H2O <=> 6-Hydroxyhexanoic acid (R03751, EC 3.1.1.83). Catalysed by epsilon-lactone hydrolase: H9Q77_05840.
LL-2,6-Diaminoheptanedioate <=> meso-2,6-Diaminoheptanedioate (R02735, EC 5.1.1.7). Catalysed by diaminopimelate epimerase: H9Q77_03495.
meso-2,6-Diaminoheptanedioate <=> L-Lysine. meso-2,6-Diaminoheptanedioate <=> L-Lysine + CO2 (R00451, EC 4.1.1.20). Catalysed by diaminopimelate decarboxylase: H9Q77_06995.
L-Fuculose 1-phosphate <=> (S)-Lactaldehyde + Glycerone phosphate. L-Fuculose 1-phosphate <=> Glycerone phosphate + (S)-Lactaldehyde (R02262, EC 4.1.2.17). Catalysed by L-fuculose-phosphate aldolase: H9Q77_00360.
D-Fructose <=> D-Fructose 1-phosphate. Protein N(pi)-phospho-L-histidine + D-Fructose <=> Protein histidine + D-Fructose 1-phosphate (R03232, EC 2.7.1.202). Catalysed by fructose PTS system EIIBC or EIIC component: H9Q77_06715.
D-Allose 6-phosphate <=> D-Allulose 6-phosphate (R09030, EC 5.3.1.6). Catalysed by ribose 5-phosphate isomerase B: rpiB.
O-Phospho-L-serine <=> 3-Phosphonooxypyruvate. O-Phospho-L-serine + 2-Oxoglutarate <=> 3-Phosphonooxypyruvate + L-Glutamate (R04173, EC 2.6.1.52). Catalysed by phosphoserine aminotransferase: H9Q77_07120, serC (H9Q77_09305).
2,3,4,5-Tetrahydrodipicolinate <=> (2S,4S)-4-Hydroxy-2,3,4,5-tetrahydrodipicolinate. 2,3,4,5-Tetrahydrodipicolinate + NAD+ + H2O <=> (2S,4S)-4-Hydroxy-2,3,4,5-tetrahydrodipicolinate + NADH + H+ (R04198, EC 1.17.1.8). Catalysed by 4-hydroxy-tetrahydrodipicolinate reductase: H9Q77_09210.
2,3,4,5-Tetrahydrodipicolinate <=> (2S,4S)-4-Hydroxy-2,3,4,5-tetrahydrodipicolinate. 2,3,4,5-Tetrahydrodipicolinate + NADP+ + H2O <=> (2S,4S)-4-Hydroxy-2,3,4,5-tetrahydrodipicolinate + NADPH + H+ (R04199, EC 1.17.1.8). Catalysed by 4-hydroxy-tetrahydrodipicolinate reductase: H9Q77_09210.
N-Succinyl-LL-2,6-diaminoheptanedioate <=> N-Succinyl-2-L-amino-6-oxoheptanedioate. N-Succinyl-LL-2,6-diaminoheptanedioate + 2-Oxoglutarate <=> N-Succinyl-2-L-amino-6-oxoheptanedioate + L-Glutamate (R04475, EC 2.6.1.17). Catalysed by acetylornithine/N-succinyldiaminopimelate aminotransferase: H9Q77_04585.
Phenylpropanoate <=> trans-Cinnamate. Phenylpropanoate + NAD+ <=> trans-Cinnamate + NADH + H+ (R02252, EC 1.3.1.31). Catalysed by 2-enoate reductase: H9Q77_12265.
D-Mannonate <=> 2-Dehydro-3-deoxy-D-gluconate. D-Mannonate <=> 2-Dehydro-3-deoxy-D-gluconate + H2O (R05606, EC 4.2.1.8). Catalysed by mannonate dehydratase: uxuA (H9Q77_04160).
(4S,7R)-4-Isopropenyl-7-methyl-2-oxo-oxepanone <=> (3S)-6-Hydroxy-3-isopropenyl-heptanoate. (4S,7R)-4-Isopropenyl-7-methyl-2-oxo-oxepanone + H2O <=> (3S)-6-Hydroxy-3-isopropenyl-heptanoate (R06392, EC 3.1.1.83). Catalysed by epsilon-lactone hydrolase: H9Q77_05840.

Other genes on the map
kduI (H9Q77_05560): 5-dehydro-4-deoxy-D-glucuronate isomerase [K01815; EC 5.3.1.17]

Modules complete in this genome
Pentose phosphate pathway, non-oxidative phase, fructose-6P => ribose-5P (M00007)
Galacturonate degradation, bacteria, galacturonate => pyruvate + glyceraldehyde-3P (M00631)
Phosphate acetyltransferase-acetate kinase pathway, acetyl-CoA => acetate (M00579)
